A KEGG organism pathway
Organism: Aeromonas salmonicida O23A (Prokaryotes > Bacteria > other Gammaproteobacteria > Aeromonas)
The steps and any description are KEGG's general ones. This genome's genes are matched to them by orthology.

## Reaction sequence 1
1) alpha-D-Glucose => alpha-D-Glucose 6-phosphate. ATP + alpha-D-Glucose <=> ADP + alpha-D-Glucose 6-phosphate (R01786, EC 2.7.1.2). Catalysed by glucokinase: O23A_p0526. Alternatively: Polyphosphate + alpha-D-Glucose <=> Polyphosphate + alpha-D-Glucose 6-phosphate (R02189, EC 2.7.1.63). Catalysed by polyphosphate glucokinase: O23A_p2746.
2) alpha-D-Glucose 6-phosphate <=> D-Fructose 6-phosphate (R13199, EC 5.3.1.9). Catalysed by glucose-6-phosphate isomerase: O23A_p3547.
3) D-Fructose 6-phosphate => D-Fructose 1,6-bisphosphate. ATP + D-Fructose 6-phosphate <=> ADP + D-Fructose 1,6-bisphosphate (R00756, EC 2.7.1.11). Catalysed by 6-phosphofructokinase 1: O23A_p1528.
4) D-Fructose 1,6-bisphosphate <=> Glycerone phosphate + D-Glyceraldehyde 3-phosphate (R01068, EC 4.1.2.13). Catalysed by fructose-bisphosphate aldolase, class II: O23A_p4446.
5) Glycerone phosphate <=> D-Glyceraldehyde 3-phosphate. D-Glyceraldehyde 3-phosphate <=> Glycerone phosphate (R01015, EC 5.3.1.1). Catalysed by triosephosphate isomerase (TIM): O23A_p0180, O23A_p1527.
6) D-Glyceraldehyde 3-phosphate <=> 3-Phospho-D-glyceroyl phosphate. D-Glyceraldehyde 3-phosphate + Orthophosphate + NAD+ <=> 3-Phospho-D-glyceroyl phosphate + NADH + H+ (R01061, EC 1.2.1.12). Catalysed by glyceraldehyde 3-phosphate dehydrogenase (phosphorylating): O23A_p0123, O23A_p2842.
7) 3-Phospho-D-glyceroyl phosphate <=> 3-Phospho-D-glycerate. ATP + 3-Phospho-D-glycerate <=> ADP + 3-Phospho-D-glyceroyl phosphate (R01512, EC 2.7.2.3). Catalysed by phosphoglycerate kinase: O23A_p4445.
8) 3-Phospho-D-glycerate <=> 2-Phospho-D-glycerate. 2-Phospho-D-glycerate <=> 3-Phospho-D-glycerate (R01518, EC 5.4.2.12). Catalysed by 2,3-bisphosphoglycerate-independent phosphoglycerate mutase: O23A_p3410.
9) 2-Phospho-D-glycerate <=> Phosphoenolpyruvate. 2-Phospho-D-glycerate <=> Phosphoenolpyruvate + H2O (R00658, EC 4.2.1.11). Catalysed by enolase 1/2/3: O23A_p4476.
10) Phosphoenolpyruvate => Pyruvate. ATP + Pyruvate <=> ADP + Phosphoenolpyruvate (R00200, EC 2.7.1.40). Catalysed by pyruvate kinase: O23A_p0524, O23A_p2341.

## Reaction sequence 2
1) Oxaloacetate => Phosphoenolpyruvate. ATP + Oxaloacetate <=> ADP + Phosphoenolpyruvate + CO2 (R00341, EC 4.1.1.49). Catalysed by phosphoenolpyruvate carboxykinase (ATP): O23A_p4232.
2) Phosphoenolpyruvate <=> 2-Phospho-D-glycerate. Reaction R00658 (O23A_p4476), as in step 9 of reaction sequence 1.
3) 2-Phospho-D-glycerate <=> 3-Phospho-D-glycerate. Reaction R01518 (O23A_p3410), as in step 8 of reaction sequence 1.
4) 3-Phospho-D-glycerate <=> 3-Phospho-D-glyceroyl phosphate. Reaction R01512 (O23A_p4445), as in step 7 of reaction sequence 1.
5) 3-Phospho-D-glyceroyl phosphate <=> D-Glyceraldehyde 3-phosphate. Reaction R01061 (O23A_p0123, O23A_p2842), as in step 6 of reaction sequence 1.
6) D-Glyceraldehyde 3-phosphate <=> Glycerone phosphate. Reaction R01015 (O23A_p0180, O23A_p1527), as in step 5 of reaction sequence 1.
7) Glycerone phosphate + D-Glyceraldehyde 3-phosphate <=> D-Fructose 1,6-bisphosphate. Reaction R01068 (O23A_p4446), as in step 4 of reaction sequence 1.
8) D-Fructose 1,6-bisphosphate => D-Fructose 6-phosphate. D-Fructose 1,6-bisphosphate + H2O <=> D-Fructose 6-phosphate + Orthophosphate (R00762, EC 3.1.3.11). Catalysed by fructose-1,6-bisphosphatase II: O23A_p4125; fructose-1,6-bisphosphatase I: O23A_p1170.

## Reaction sequence 3
1) Pyruvate + Thiamin diphosphate => 2-(alpha-Hydroxyethyl)thiamine diphosphate. Pyruvate + Thiamin diphosphate <=> 2-(alpha-Hydroxyethyl)thiamine diphosphate + CO2 (R00014, EC 1.2.4.1). Catalysed by pyruvate dehydrogenase E1 component: O23A_p3213.
2) 2-(alpha-Hydroxyethyl)thiamine diphosphate + Enzyme N6-(lipoyl)lysine <=> [Dihydrolipoyllysine-residue acetyltransferase] S-acetyldihydrolipoyllysine + Thiamin diphosphate (R03270, EC 1.2.4.1). Catalysed by pyruvate dehydrogenase E1 component: O23A_p3213.
3) [Dihydrolipoyllysine-residue acetyltransferase] S-acetyldihydrolipoyllysine <=> Acetyl-CoA + Enzyme N6-(dihydrolipoyl)lysine. Acetyl-CoA + Enzyme N6-(dihydrolipoyl)lysine <=> CoA + [Dihydrolipoyllysine-residue acetyltransferase] S-acetyldihydrolipoyllysine (R02569, EC 2.3.1.12). Catalysed by pyruvate dehydrogenase E2 component (dihydrolipoyllysine-residue acetyltransferase): O23A_p3212.
- Alternative to steps 1-3: Pyruvate => Acetyl-CoA. Pyruvate + CoA + NAD+ <=> Acetyl-CoA + CO2 + NADH + H+ (R00209, EC 1.2.1.104). Catalysed by pyruvate dehydrogenase E1 component: O23A_p3213; dihydrolipoyl dehydrogenase: O23A_p3211; pyruvate dehydrogenase E2 component (dihydrolipoyllysine-residue acetyltransferase): O23A_p3212. Alternatively: 2 Reduced ferredoxin + Acetyl-CoA + CO2 + 2 H+ <=> 2 Oxidized ferredoxin + Pyruvate + CoA (R01196, EC 1.2.7.1). Catalysed by pyruvate-ferredoxin/flavodoxin oxidoreductase: O23A_p0313, O23A_p2076. Alternatively: Pyruvate + CoA + Oxidized flavodoxin <=> Acetyl-CoA + CO2 + Reduced flavodoxin (R10866, EC 1.2.8.1). Catalysed by pyruvate-ferredoxin/flavodoxin oxidoreductase: O23A_p0313, O23A_p2076.
4) Enzyme N6-(dihydrolipoyl)lysine <=> Enzyme N6-(lipoyl)lysine. Enzyme N6-(dihydrolipoyl)lysine + NAD+ <=> Enzyme N6-(lipoyl)lysine + NADH + H+ (R07618, EC 1.8.1.4). Catalysed by dihydrolipoyl dehydrogenase: O23A_p3211.

## Further reactions
- alpha-D-Glucose <=> beta-D-Glucose (R01602, EC 5.1.3.3). Catalysed by aldose 1-epimerase: O23A_p3910.
- beta-D-Glucose => beta-D-Glucose 6-phosphate. ATP + beta-D-Glucose <=> ADP + beta-D-Glucose 6-phosphate (R01600, EC 2.7.1.2). Catalysed by glucokinase: O23A_p0526.
- beta-D-Glucose => beta-D-Glucose 6-phosphate. Polyphosphate + beta-D-Glucose <=> Polyphosphate + beta-D-Glucose 6-phosphate (R02187, EC 2.7.1.63). Catalysed by polyphosphate glucokinase: O23A_p2746.
- alpha-D-Glucose 6-phosphate <=> beta-D-Glucose 6-phosphate (R02739, EC 5.1.3.15, 5.3.1.9). Catalysed by glucose-6-phosphate 1-epimerase: O23A_p2843; glucose-6-phosphate isomerase: O23A_p3547.
- alpha-D-Glucose 6-phosphate <=> beta-D-Fructose 6-phosphate (R02740, EC 5.3.1.9). Catalysed by glucose-6-phosphate isomerase: O23A_p3547.
- Pyruvate <=> Phosphoenolpyruvate. ATP + Pyruvate + H2O <=> AMP + Phosphoenolpyruvate + Orthophosphate (R00199, EC 2.7.9.2). Catalysed by pyruvate, water dikinase: O23A_p0909.
- Acetate => Acetyl-CoA. ATP + Acetate + CoA <=> AMP + Diphosphate + Acetyl-CoA (R00235, EC 6.2.1.1). Catalysed by acetyl-CoA synthetase: O23A_p0140.
- Acetaldehyde <=> Acetate. Acetaldehyde + NADP+ + H2O <=> Acetate + NADPH + H+ (R00711, EC 1.2.1.-). Catalysed by aldehyde dehydrogenase: O23A_p0399.
- Ethanol <=> Acetaldehyde. Ethanol + NAD+ <=> Acetaldehyde + NADH + H+ (R00754, EC 1.1.1.1). Catalysed by S-(hydroxymethyl)glutathione dehydrogenase / alcohol dehydrogenase: O23A_p3497; acetaldehyde dehydrogenase / alcohol dehydrogenase: O23A_p0983; alcohol dehydrogenase: O23A_p2110.
- D-Glucose 1-phosphate <=> alpha-D-Glucose 6-phosphate (R00959, EC 5.4.2.2). Catalysed by phosphoglucomutase: O23A_p2033.
- D-Glucose => alpha-D-Glucose 6-phosphate. Protein N(pi)-phospho-L-histidine + D-Glucose <=> Protein histidine + alpha-D-Glucose 6-phosphate (R02738, EC 2.7.1.199). Catalysed by sugar PTS system EIIA component: O23A_p2327; glucose PTS system EIICB or EIICBA component: O23A_p2450; maltose/glucose PTS system EIICB component: O23A_p2218.
- Salicin => Salicin 6-phosphate. Protein N(pi)-phospho-L-histidine + Salicin <=> Protein histidine + Salicin 6-phosphate (R04394, EC 2.7.1.-). Catalysed by sugar PTS system EIIA component: O23A_p2327.
- Salicin 6-phosphate => beta-D-Glucose 6-phosphate. Salicin 6-phosphate + H2O <=> Salicyl alcohol + beta-D-Glucose 6-phosphate (R05134, EC 3.2.1.86). Catalysed by 6-phospho-beta-glucosidase: O23A_p1252, O23A_p3169.
- Arbutin => Arbutin 6-phosphate. Protein N(pi)-phospho-L-histidine + Arbutin <=> Protein histidine + Arbutin 6-phosphate (R05132, EC 2.7.1.-). Catalysed by sugar PTS system EIIA component: O23A_p2327.
- Arbutin 6-phosphate => beta-D-Glucose 6-phosphate. Arbutin 6-phosphate + H2O <=> Hydroquinone + beta-D-Glucose 6-phosphate (R05133, EC 3.2.1.86). Catalysed by 6-phospho-beta-glucosidase: O23A_p1252, O23A_p3169.

The pathway described above: Glycolysis / Gluconeogenesis - Aeromonas salmonicida O23A
KEGG pathway aeo00010
Class: Metabolism > Carbohydrate metabolism

Glycolysis is the process of converting glucose into pyruvate and generating small amounts of ATP (energy) and NADH (reducing power). It is a central pathway that produces important precursor metabolites: six-carbon compounds of glucose-6P and fructose-6P and three-carbon compounds of glycerone-P, glyceraldehyde-3P, glycerate-3P, phosphoenolpyruvate, and pyruvate. Acetyl-CoA, another important precursor metabolite, is produced by oxidative decarboxylation of pyruvate. When the enzyme genes of this pathway are examined in completely sequenced genomes, the reaction steps of three-carbon compounds from glycerone-P to pyruvate form a conserved core module, which is found in almost all organisms and which sometimes contains operon structures in bacterial genomes. Gluconeogenesis is a synthesis pathway of glucose from noncarbohydrate precursors. It is essentially a reversal of glycolysis with minor variations of alternative paths.

## Modules complete in this genome
- Glycolysis, core module involving three-carbon compounds (M00002)
- Gluconeogenesis, oxaloacetate => fructose-6P (M00003)
- Glycolysis (Embden-Meyerhof pathway), glucose => pyruvate (M00001)
- Pyruvate oxidation, pyruvate => acetyl-CoA (M00307)
